A. oryzae genome-scale model (opencobra/cobratoolbox): Transport, plasma membrane (Alcohols and acids)
Organism: an organism or community that the file does not name
15 reactions.

1. Ethanol plasma membrane transport (r2102)
   ethanol_C2H6O [extracellular] ⇌ ethanol_C2H6O [cytosol]

2. Methanol plasma membrane transport (r2103)
   methanol_CH4O [extracellular] ⇌ methanol_CH4O [cytosol]

3. Acetate plasma membrane transport (r2104)
   acetate_C2H4O2 [extracellular] ⇌ acetate_C2H4O2 [cytosol]

4. Formate plasma membrane transport (r2105)
   formate_CH2O2 [extracellular] ⇌ formate_CH2O2 [cytosol]

5. L-Lactate plasma membrane transport (r2106)
   (S)-lactate_C3H6O3 [extracellular] ⇌ (S)-lactate_C3H6O3 [cytosol]

6. Lactate plasma membrane transport (r2107)
   (R)-lactate_C3H6O3 [extracellular] ⇌ (R)-lactate_C3H6O3 [cytosol]

7. Pyruvate plasma membrane transport (r2108)
   pyruvate_C3H4O3 [extracellular] ⇌ pyruvate_C3H4O3 [cytosol]

8. Succinate plasma membrane transport (r2109)
   succinate_C4H6O4 [extracellular] ⇌ succinate_C4H6O4 [cytosol]

9. Malate plasma membrane transport (r2110)
   (S)-malate_C4H6O5 [extracellular] ⇌ (S)-malate_C4H6O5 [cytosol]

10. 2-oxoglutarate plasma membrane transport (r2111)
   2-oxoglutarate_C5H6O5 [extracellular] ⇌ 2-oxoglutarate_C5H6O5 [cytosol]

11. Citrate plasma membrane transport (r2112)
   citrate_C6H8O7 [extracellular] ⇌ citrate_C6H8O7 [cytosol]

12. Fumarate plasma membrane transport (r2113)
   fumarate_C4H4O4 [extracellular] ⇌ fumarate_C4H4O4 [cytosol]

13. Isocitrate plasma membrane transport (r2114)
   isocitrate_C6H8O7 [extracellular] ⇌ isocitrate_C6H8O7 [cytosol]

14. Oxalate plasma membrane transport (r2115)
   oxalate_C2H2O4 [extracellular] ⇌ oxalate_C2H2O4 [cytosol]

15. Oxaloacetate plasma membrane transport (r2116)
   oxaloacetate_C4H4O5 [extracellular] ⇌ oxaloacetate_C4H4O5 [cytosol]